Model Exported from COBRA Toolbox (emilpaulitz/PCM): MetaCyc:pyrimidine ribonucleosides salvage I
Organism: an organism or community that the file does not name
3 reactions and 3 genes.

1. ATP:cytidine 5'-phosphotransferase (R00513), EC 2.7.1.213, 2.7.1.48
   Adenosine 5-triphosphate + Cytidine => Adenosine 5-diphosphate + Cytidine 5-monophosphate + H+, proton  (chloroplast)
   Genes: lcl_NC_052398.1_prot_XP_008794574.1_1711
   Note: Imported from aragem model, gpr from Uniprot

2. cytidine aminohydrolase (R01878), EC 3.5.4.5
   H2O, water + H+, proton + Cytidine => Ammonia + Uridine  (chloroplast)
   Genes: Potri.006G150600 or Potri.018G066400
   Note: Evidence and GPR from Uniprot or BRENDA

3. ATP:uridine 5'-phosphotransferase (R00964), EC 2.7.1.213, 2.7.1.48
   Adenosine 5-triphosphate + Uridine => Adenosine 5-diphosphate + H+, proton + Uridine 5-phosphate  (chloroplast)
   Genes: lcl_NC_052398.1_prot_XP_008794574.1_1711
   Note: Imported from aragem model, gpr from Uniprot